226185.9 (emmamglass/PATHGENN): Fatty acid elongation
Organism: Enterococcus faecalis V583
8 reactions and 2 genes.
The model file names no subsystems; reactions are grouped by the subsystem or pathway that their identifiers have in BiGG, VMH, KEGG or MetaCyc, so a group may be only a fragment of its pathway.
Gene identifiers with a prefix, such as vbc:C5Q97_20690, appear to be sequence matches in KEGG and can belong to other species.

1. Palmitoyl-Coa Deacylase (rxn20503_c), EC 3.1.2.2, 3.1.2.22
   Palmitoyl-CoA + H2O -> Palmitate + CoA + H+  (cytosol)
   Genes: vbc:C5Q97_20690

2. Enoyl-Coa Hydratase (C8:0) (rxn34729_c), EC 4.2.1.17, 4.2.1.74
   (S)-Hydroxyoctanoyl-CoA <-> (2E)-Octenoyl-CoA + H2O  (cytosol)
   Genes: dex:HWD60_13890

3. Enoyl-Coa Hydratase (C6:0) (rxn34728_c), EC 4.2.1.-, 4.2.1.17, 4.2.1.74
   (S)-Hydroxyhexanoyl-CoA <-> (2E)-Hexenoyl-CoA + H2O  (cytosol)
   Genes: dex:HWD60_13890

4. Enoyl-Coa Hydratase (C14:0) (rxn34732_c), EC 4.2.1.17, 4.2.1.74
   (S)-3-Hydroxytetradecanoyl-CoA <-> (2E)-Tetradecenoyl-CoA + H2O  (cytosol)
   Genes: dex:HWD60_13890

5. Enoyl-Coa Hydratase (C12:0) (rxn34731_c), EC 4.2.1.17, 4.2.1.74
   (S)-3-Hydroxydodecanoyl-CoA <-> (2E)-Dodecenoyl-CoA + H2O  (cytosol)
   Genes: dex:HWD60_13890

6. Enoyl-Coa Hydratase (C10:0) (rxn34730_c), EC 4.2.1.17, 4.2.1.74
   (S)-Hydroxydecanoyl-CoA <-> (2E)-Decenoyl-CoA + H2O  (cytosol)
   Genes: dex:HWD60_13890

7. (3S)-3-Hydroxyacyl-CoA hydro-lyase (rxn06216_c), EC 4.2.1.-, 4.2.1.134, 4.2.1.17
   (S)-3-Hydroxyacyl-CoA <-> trans-2-Enoyl-CoA + H2O  (cytosol)
   Genes: dex:HWD60_13890

8. Enoyl-Coa Hydratase (C16:0) (rxn34733_c), EC 4.2.1.17, 4.2.1.74
   (S)-3-Hydroxyhexadecanoyl-CoA <-> (2E)-Hexadecenoyl-CoA + H2O  (cytosol)
   Genes: dex:HWD60_13890